SRR22360816_bin.25 (ParkinsonLab/Chicken_microbiome): (S)-lactate fermentation to propanoate, acetate and hydrogen
Organism: an organism or community that the file does not name
4 reactions and 3 genes.

1. acetyl-CoA:phosphate acetyltransferase, EC 2.3.1.8
   Phosphate + Acetyl-CoA <-> CoA + Acetylphosphate  (cytosol)
   Genes: k141_92401_1889_894

2. ATP:acetate phosphotransferase, EC 2.7.2.1
   ATP + Acetate <-> ADP + Acetylphosphate  (cytosol)
   Genes: k141_81567_650_1834

3. (S)-Lactate:NAD+ oxidoreductase, EC 1.1.1.27
   NAD + L-Lactate <-> H+ + NADH + Pyruvate  (cytosol)
   Genes: k141_83854_1067_135

4. 3-Mercaptolactate:NAD+ oxidoreductase, EC 1.1.1.27
   NAD + 3-Mercaptolactate <-> H+ + NADH + Mercaptopyruvate  (cytosol)
   Genes: k141_83854_1067_135